A KEGG organism pathway
Organism: Breoghania sp. L-A4 (Prokaryotes > Bacteria > Alphaproteobacteria > Breoghania) (part 7 of 8)
Projected from a reference pathway through KEGG orthologs, so not all of it need apply to this organism.

## Further reactions
- 2-(alpha-Hydroxypropyl)thiamine diphosphate <=> Enzyme N6-(S-propyldihydrolipoyl)lysine. 2-(alpha-Hydroxypropyl)thiamine diphosphate + Enzyme N6-(lipoyl)lysine <=> Enzyme N6-(S-propyldihydrolipoyl)lysine + Thiamin diphosphate (R10997, EC 1.2.4.4). Catalysed by 2-oxoisovalerate dehydrogenase E1 component: pdhA.
- (S)-3-Methyl-2-oxopentanoic acid <=> [Dihydrolipoyllysine-residue (2-methylpropanoyl)transferase] S-(2-methylbutanoyl)dihydrolipoyllysine. (S)-3-Methyl-2-oxopentanoic acid + Enzyme N6-(lipoyl)lysine <=> [Dihydrolipoyllysine-residue (2-methylpropanoyl)transferase] S-(2-methylbutanoyl)dihydrolipoyllysine + CO2 (R04225, EC 1.2.4.4). Catalysed by 2-oxoisovalerate dehydrogenase E1 component: pdhA.
- D-Fructose <=> D-Fructose 6-phosphate. ATP + D-Fructose <=> ADP + D-Fructose 6-phosphate (R00760, EC 2.7.1.4). Catalysed by fructokinase: D1F64_08080.
- D-Fructose 1-phosphate <=> Glycerone phosphate. D-Fructose 1-phosphate <=> Glycerone phosphate + D-Glyceraldehyde (R02568, EC 4.1.2.13). Catalysed by fructose-bisphosphate aldolase, class I: D1F64_19660; fructose-bisphosphate aldolase, class II: D1F64_20625.
- D-Mannose <=> D-Mannose 6-phosphate. Protein N(pi)-phospho-L-histidine + D-Mannose <=> Protein histidine + D-Mannose 6-phosphate (R02630, EC 2.7.1.191). Catalysed by mannose PTS system EIIA component: D1F64_02140.
- alpha-D-Glucose <=> beta-D-Glucose (R01602, EC 5.1.3.3). Catalysed by aldose 1-epimerase: D1F64_01015.
- beta-D-Glucose <=> beta-D-Glucose 6-phosphate. ATP + beta-D-Glucose <=> ADP + beta-D-Glucose 6-phosphate (R01600, EC 2.7.1.2). Catalysed by glucokinase: D1F64_03000, glk.
- CTP <=> CMP. CTP + H2O <=> CMP + Diphosphate (R00515, EC 3.6.1.9, 3.6.1.-). Catalysed by nucleoside triphosphate diphosphatase: D1F64_12075; nucleoside triphosphate pyrophosphatase: D1F64_00510, D1F64_06075.
- CMP <=> Cytidine. CMP + H2O <=> Cytidine + Orthophosphate (R00511, EC 3.1.3.5). Catalysed by 5'/3'-nucleotidase: surE; 5'-nucleotidase / UDP-sugar diphosphatase: D1F64_21545.
- Cytidine <=> Uridine. Cytidine + H2O <=> Uridine + Ammonia (R01878, EC 3.5.4.5). Catalysed by cytidine deaminase: cdd (D1F64_03050).
- Uracil <=> Cytosine. Cytosine + H2O <=> Uracil + Ammonia (R00974, EC 3.5.4.1). Catalysed by cytosine/creatinine deaminase: D1F64_10715, D1F64_17870, D1F64_20305.
- CDP <=> CMP. ATP + CMP <=> ADP + CDP (R00512, EC 2.7.4.25). Catalysed by CMP/dCMP kinase: D1F64_02045.
- dUDP <=> dUMP. ATP + dUMP <=> ADP + dUDP (R02098, EC 2.7.4.9). Catalysed by dTMP kinase: D1F64_12130.
- D-Lysine <=> 6-Amino-2-oxohexanoate. D-Lysine + 2-Oxo acid <=> 6-Amino-2-oxohexanoate + D-Amino acid (R02851, EC 2.6.1.21). Catalysed by D-alanine transaminase: D1F64_12835.
- L-Serine <=> Dehydroalanine. L-Serine <=> Dehydroalanine + H2O (R00590, EC 4.3.1.17). Catalysed by L-serine dehydratase: D1F64_13710.
- L-Serine <=> 5,10-Methylenetetrahydromethanopterin. L-Serine + 5,6,7,8-Tetrahydromethanopterin <=> 5,10-Methylenetetrahydromethanopterin + Glycine + H2O (R09099, EC 2.1.2.1). Catalysed by glycine hydroxymethyltransferase: D1F64_09555.
- D-Glycerate <=> 2-Hydroxy-3-oxopropanoate. D-Glycerate + NAD+ <=> 2-Hydroxy-3-oxopropanoate + NADH + H+ (R01745, EC 1.1.1.60). Catalysed by 2-hydroxy-3-oxopropionate reductase: D1F64_15240.
- D-Glycerate <=> 2-Hydroxy-3-oxopropanoate. D-Glycerate + NADP+ <=> 2-Hydroxy-3-oxopropanoate + NADPH + H+ (R01747, EC 1.1.1.60). Catalysed by 2-hydroxy-3-oxopropionate reductase: D1F64_15240.
- N-Acetyl-D-glucosamine <=> N-Acetyl-alpha-D-glucosamine 1-phosphate. N-Acetyl-D-glucosamine + ATP <=> N-Acetyl-alpha-D-glucosamine 1-phosphate + ADP (R08968, EC 2.7.1.162, 2.7.1.-). Catalysed by N-acetylmuramate 1-kinase: tsaE.
- Chitobiose <=> N-Acetyl-D-glucosamine. Chitobiose + H2O <=> 2 N-Acetyl-D-glucosamine (R00022, EC 3.2.1.52). Catalysed by beta-N-acetylhexosaminidase: D1F64_04645, D1F64_12295.
- Uroporphyrinogen I <=> Coproporphyrinogen I. Uroporphyrinogen I <=> Coproporphyrinogen I + 4 CO2 (R04972, EC 4.1.1.37). Catalysed by uroporphyrinogen decarboxylase: D1F64_00500.
- Heme <=> Heme O. Heme + H2O + trans,trans-Farnesyl diphosphate <=> Heme O + Diphosphate (R07411, EC 2.5.1.141). Catalysed by heme o synthase: cyoE (D1F64_16885).
- Heme O <=> Heme A. Heme O + H2O + 2 Acceptor <=> Heme A + 2 Reduced acceptor (R07412, EC 1.17.99.9). Catalysed by heme a synthase: D1F64_18610.
- Hydroxyproline <=> L-1-Pyrroline-3-hydroxy-5-carboxylate. Hydroxyproline + NAD+ <=> L-1-Pyrroline-3-hydroxy-5-carboxylate + NADH + H+ (R03291, EC 1.5.1.2). Catalysed by pyrroline-5-carboxylate reductase: D1F64_17310.
- Hydroxyproline <=> L-1-Pyrroline-3-hydroxy-5-carboxylate. Hydroxyproline + NADP+ <=> L-1-Pyrroline-3-hydroxy-5-carboxylate + NADPH + H+ (R03293, EC 1.5.1.2). Catalysed by pyrroline-5-carboxylate reductase: D1F64_17310.
- alpha-D-Ribose 1-phosphate <=> D-Ribose 5-phosphate (R01057, EC 5.4.2.2, 5.4.2.7). Catalysed by phosphopentomutase: D1F64_03070; phosphomannomutase / phosphoglucomutase: D1F64_01020.
- UMP <=> UTP. UTP + H2O <=> UMP + Diphosphate (R00662, EC 3.6.1.9, 3.6.1.-). Catalysed by nucleoside triphosphate diphosphatase: D1F64_12075; nucleoside triphosphate pyrophosphatase: D1F64_00510, D1F64_06075.
- UMP <=> Uridine. UMP + H2O <=> Uridine + Orthophosphate (R00963, EC 3.1.3.5). Catalysed by 5'/3'-nucleotidase: surE; 5'-nucleotidase / UDP-sugar diphosphatase: D1F64_21545.
- UMP <=> Uracil. UMP + Diphosphate <=> Uracil + 5-Phospho-alpha-D-ribose 1-diphosphate (R00966, EC 2.4.2.9). Catalysed by uracil phosphoribosyltransferase: D1F64_03090.
- Thiamin diphosphate <=> Thiamin triphosphate. Thiamin diphosphate + ADP <=> Thiamin triphosphate + AMP (R11319, EC 2.7.4.3). Catalysed by adenylate kinase: D1F64_14660.
- Inositol 1-phosphate <=> myo-Inositol. Inositol 1-phosphate + H2O <=> myo-Inositol + Orthophosphate (R01185, EC 3.1.3.25). Catalysed by myo-inositol-1(or 4)-monophosphatase: D1F64_04665, D1F64_19680.
- Menaquinone <=> Menaquinol. Menaquinone + H+ + NADH <=> Menaquinol + NAD+ (R02964, EC 1.6.5.2). Catalysed by NAD(P)H dehydrogenase (quinone): D1F64_08830, D1F64_17270.
- 3,4-Dihydroxybenzoate <=> 4-Carboxy-2-hydroxymuconate semialdehyde. 3,4-Dihydroxybenzoate + Oxygen <=> 4-Carboxy-2-hydroxymuconate semialdehyde (R01632, EC 1.13.11.8). Catalysed by protocatechuate 4,5-dioxygenase, alpha chain: D1F64_22045; protocatechuate 4,5-dioxygenase, beta chain: D1F64_22050.
- 4-Hydroxybenzoate <=> 3,4-Dihydroxybenzoate. 4-Hydroxybenzoate + Oxygen + NADPH + H+ <=> 3,4-Dihydroxybenzoate + NADP+ + H2O (R01298, EC 1.14.13.2). Catalysed by p-hydroxybenzoate 3-monooxygenase: pobA (D1F64_19250).
- 2-Polyprenyl-6-methoxyphenol <=> 2-Polyprenyl-6-methoxy-1,4-benzoquinone. 2-Polyprenyl-6-methoxyphenol + Oxygen <=> 2-Polyprenyl-6-methoxy-1,4-benzoquinone + H2O (R08773, EC 1.14.13.-). Catalysed by 2-octaprenyl-6-methoxyphenol hydroxylase: D1F64_00020, D1F64_11605.
- 2-Polyprenyl-6-methoxy-1,4-benzoquinone <=> 2-Polyprenyl-3-methyl-6-methoxy-1,4-benzoquinone. 2-Polyprenyl-6-methoxy-1,4-benzoquinone + S-Adenosyl-L-methionine <=> 2-Polyprenyl-3-methyl-6-methoxy-1,4-benzoquinone + S-Adenosyl-L-homocysteine (R08774). Catalysed by demethylmenaquinone methyltransferase / 2-methoxy-6-polyprenyl-1,4-benzoquinol methylase: ubiE.
- Links Ubiquinol and Ubiquinone. 2 Ubiquinol + Oxygen + 4 H+ <=> 2 Ubiquinone + 2 H2O + 4 H+ (R11325, EC 7.1.1.7). Catalysed by cytochrome bd ubiquinol oxidase subunit I: D1F64_20390; cytochrome bd ubiquinol oxidase subunit II: cydB (D1F64_20395).
- Undecaprenyl-diphospho-N-acetylmuramoyl-L-alanyl-D-glutamyl-meso-2,6-diaminopimeloyl-D-alanyl-D-alanine <=> Undecaprenyl-diphospho-N-acetylmuramoyl-(N-acetylglucosamine)-L-alanyl-D-glutamyl-meso-2,6-diaminopimeloyl-D-alanyl-D-alanine. Undecaprenyl-diphospho-N-acetylmuramoyl-L-alanyl-D-glutamyl-meso-2,6-diaminopimeloyl-D-alanyl-D-alanine + UDP-N-acetyl-alpha-D-glucosamine <=> Undecaprenyl-diphospho-N-acetylmuramoyl-(N-acetylglucosamine)-L-alanyl-D-glutamyl-meso-2,6-diaminopimeloyl-D-alanyl-D-alanine + UDP (R05032, EC 2.4.1.227). Catalysed by UDP-N-acetylglucosamine--N-acetylmuramyl-(pentapeptide) pyrophosphoryl-undecaprenol N-acetylglucosamine transferase: murG (D1F64_16530).
- UDP-glucose <=> D-Glucose 1-phosphate. UDP-glucose + H2O <=> UMP + D-Glucose 1-phosphate (R00287, EC 3.6.1.9). Catalysed by nucleoside triphosphate diphosphatase: D1F64_12075.
- Sucrose <=> D-Glucose 1-phosphate. Sucrose + Orthophosphate <=> D-Fructose + D-Glucose 1-phosphate (R00803, EC 2.4.1.7). Catalysed by sucrose phosphorylase: D1F64_00885.
- UDP-glucose <=> alpha,alpha'-Trehalose 6-phosphate. UDP-glucose + alpha-D-Glucose 6-phosphate <=> UDP + alpha,alpha'-Trehalose 6-phosphate (R02737, EC 2.4.1.15). Catalysed by trehalose 6-phosphate synthase: D1F64_20560.
- alpha,alpha'-Trehalose 6-phosphate <=> alpha,alpha-Trehalose. alpha,alpha'-Trehalose 6-phosphate + H2O <=> alpha,alpha-Trehalose + Orthophosphate (R02778, EC 3.1.3.12). Catalysed by trehalose 6-phosphate phosphatase: otsB (D1F64_20570).
- 5-Dehydro-4-deoxy-D-glucarate <=> 2,5-Dioxopentanoate. 5-Dehydro-4-deoxy-D-glucarate <=> 2,5-Dioxopentanoate + H2O + CO2 (R02279, EC 4.2.1.41). Catalysed by 5-dehydro-4-deoxyglucarate dehydratase: kdgD (D1F64_18260).
- 2,5-Dioxopentanoate <=> 2-Oxoglutarate. 2,5-Dioxopentanoate + NAD+ + H2O <=> 2-Oxoglutarate + NADH + H+ (R11768, EC 1.2.1.-). Catalysed by alpha-ketoglutaric semialdehyde dehydrogenase: D1F64_18690.
- O-Succinyl-L-homoserine <=> 2-Oxobutanoate. O-Succinyl-L-homoserine + H2O <=> 2-Oxobutanoate + Succinate + Ammonia (R00999, EC 2.5.1.48). Catalysed by cystathionine gamma-synthase: D1F64_08645.
- O-Succinyl-L-homoserine <=> L-Homocysteine. O-Succinyl-L-homoserine + Hydrogen sulfide <=> L-Homocysteine + Succinate (R01288, EC 2.5.1.48, 2.5.1.-). Catalysed by cystathionine gamma-synthase: D1F64_08645; O-succinylhomoserine sulfhydrylase: D1F64_05675.
- (Indol-3-yl)acetamide <=> Indole-3-acetate. (Indol-3-yl)acetamide + H2O <=> Indole-3-acetate + Ammonia (R03096, EC 3.5.1.4). Catalysed by amidase: D1F64_08545, D1F64_17770, D1F64_21950.
- (Indol-3-yl)acetamide <=> 3-Indoleacetonitrile. (Indol-3-yl)acetamide <=> 3-Indoleacetonitrile + H2O (R04020, EC 4.2.1.84). Catalysed by nitrile hydratase subunit alpha: nthA (D1F64_20135); nitrile hydratase subunit beta: nthB (D1F64_20140).
- 4-Hydroxybenzoyl-CoA <=> 4-Hydroxybenzoate. 4-Hydroxybenzoyl-CoA + H2O <=> 4-Hydroxybenzoate + CoA (R01301, EC 3.1.2.23). Catalysed by 4-hydroxybenzoyl-CoA thioesterase: D1F64_22330.
- Phenylacetyl-CoA <=> Phenylacetic acid. Phenylacetyl-CoA + H2O <=> Phenylacetic acid + CoA (R09840, EC 3.1.2.-). Catalysed by acyl-CoA thioesterase: paaI (D1F64_10100).
- 3-Hydroxyanthranilate <=> Cinnavalininate. 2 3-Hydroxyanthranilate + 4 Oxygen <=> Cinnavalininate + 2 Superoxide + 2 Hydrogen peroxide + 2 H+ (R02670, EC 1.11.1.21). Catalysed by catalase-peroxidase: katG.
- Nicotinate D-ribonucleotide <=> Deamino-NAD+. Deamino-NAD+ + H2O <=> AMP + Nicotinate D-ribonucleotide (R03004, EC 3.6.1.22, 3.6.1.9). Catalysed by NAD+ diphosphatase: D1F64_01795; nucleoside triphosphate diphosphatase: D1F64_12075.
- Nicotinate D-ribonucleotide <=> Nicotinate D-ribonucleoside. Nicotinate D-ribonucleotide + H2O <=> Nicotinate D-ribonucleoside + Orthophosphate (R03346, EC 3.1.3.5). Catalysed by 5'/3'-nucleotidase: surE; 5'-nucleotidase / UDP-sugar diphosphatase: D1F64_21545.
- Nicotinate D-ribonucleoside <=> Nicotinate. Nicotinate D-ribonucleoside + Orthophosphate <=> Nicotinate + alpha-D-Ribose 1-phosphate + H+ (R02295, EC 2.4.2.1). Catalysed by purine-nucleoside phosphorylase: D1F64_03055.
- NAD+ <=> NADP+. ATP + NAD+ <=> ADP + NADP+ (R00104, EC 2.7.1.23). Catalysed by NAD+ kinase: D1F64_14945.
- NAD+ <=> NADP+. NADPH + NAD+ + H+ <=> NADP+ + NADH + H+ (R13176, EC 7.1.1.1). Catalysed by proton-translocating NAD(P)+ transhydrogenase subunit alpha: D1F64_19815, D1F64_19820; proton-translocating NAD(P)+ transhydrogenase subunit beta: D1F64_19810.
- dGDP <=> dGTP. dGTP + Pyruvate <=> dGDP + Phosphoenolpyruvate (R01858, EC 2.7.1.40). Catalysed by pyruvate kinase: pyk.
- dGDP <=> dGMP. ATP + dGMP <=> ADP + dGDP (R02090, EC 2.7.4.8). Catalysed by guanylate kinase: D1F64_12340.
- dCDP <=> dCMP. ATP + dCMP <=> ADP + dCDP (R01665, EC 2.7.4.25). Catalysed by CMP/dCMP kinase: D1F64_02045.
- Links Enzyme N6-(lipoyl)lysine + 4-Methyl-2-oxopentanoate and [Dihydrolipoyllysine-residue (2-methylpropanoyl)transferase] S-(3-methylbutanoyl)dihydrolipoyllysine. 4-Methyl-2-oxopentanoate + Enzyme N6-(lipoyl)lysine <=> [Dihydrolipoyllysine-residue (2-methylpropanoyl)transferase] S-(3-methylbutanoyl)dihydrolipoyllysine + CO2 (R01702, EC 1.2.4.4). Catalysed by 2-oxoisovalerate dehydrogenase E1 component: pdhA.
- 2-(alpha-D-Mannosyl)-3-phosphoglycerate <=> 2-O-(alpha-D-Mannosyl)-D-glycerate. 2-(alpha-D-Mannosyl)-3-phosphoglycerate + H2O <=> 2-O-(alpha-D-Mannosyl)-D-glycerate + Orthophosphate (R05790, EC 3.1.3.70). Catalysed by mannosyl-3-phosphoglycerate phosphatase: D1F64_01485.
- L-Alanine <=> Pyruvate. L-Alanine + NAD+ + H2O <=> Pyruvate + Ammonia + NADH + H+ (R00396, EC 1.4.1.1). Catalysed by alanine dehydrogenase: ald (D1F64_05335).
- Formate <=> CO2. Formate + NAD+ <=> H+ + CO2 + NADH (R00519, EC 1.17.1.9). Catalysed by formate dehydrogenase major subunit: D1F64_01340, D1F64_18545; formate dehydrogenase iron-sulfur subunit: D1F64_08775, D1F64_18550; formate dehydrogenase subunit delta: D1F64_18540; formate dehydrogenase subunit gamma: D1F64_08780, D1F64_18555; formate dehydrogenase beta subunit: D1F64_01345.
- Formyl-CoA <=> Oxalyl-CoA. Oxalyl-CoA <=> Formyl-CoA + CO2 (R01908, EC 4.1.1.8). Catalysed by oxalyl-CoA decarboxylase: D1F64_14500.
- Formyl-CoA + Oxalate <=> Oxalyl-CoA + Formate. Formyl-CoA + Oxalate <=> Formate + Oxalyl-CoA (R07290, EC 2.8.3.16). Catalysed by formyl-CoA transferase: frc (D1F64_14495).
- 4-Guanidinobutanamide <=> 4-Guanidinobutanoate. 4-Guanidinobutanamide + H2O <=> 4-Guanidinobutanoate + Ammonia (R03180, EC 3.5.1.4). Catalysed by amidase: D1F64_08545, D1F64_17770, D1F64_21950.
- D-Arginine <=> 5-Guanidino-2-oxopentanoate. D-Arginine + 2-Oxo acid <=> 5-Guanidino-2-oxopentanoate + D-Amino acid (R02924, EC 2.6.1.21). Catalysed by D-alanine transaminase: D1F64_12835.
- Indole <=> L-Tryptophan. L-Serine + Indole <=> L-Tryptophan + H2O (R00674, EC 4.2.1.20). Catalysed by tryptophan synthase alpha chain: D1F64_01055; tryptophan synthase beta chain: trpB.
- Pyridoxal phosphate <=> Pyridoxamine phosphate. Pyridoxamine phosphate + H2O + Oxygen <=> Pyridoxal phosphate + Ammonia + Hydrogen peroxide (R00277, EC 1.4.3.5). Catalysed by pyridoxamine 5'-phosphate oxidase: pdxH.
- Pyridoxamine phosphate <=> Pyridoxamine. ATP + Pyridoxamine <=> ADP + Pyridoxamine phosphate (R02493, EC 2.7.1.35). Catalysed by pyridoxine kinase: D1F64_22650.
- D-Glucono-1,5-lactone <=> beta-D-Glucose. beta-D-Glucose + NAD+ <=> D-Glucono-1,5-lactone + NADH + H+ (R01520, EC 1.1.1.47). Catalysed by glucose 1-dehydrogenase: D1F64_19740.
- D-Glucono-1,5-lactone <=> beta-D-Glucose. beta-D-Glucose + NADP+ <=> D-Glucono-1,5-lactone + NADPH + H+ (R01521, EC 1.1.1.47). Catalysed by glucose 1-dehydrogenase: D1F64_19740.
- O-Phospho-L-serine <=> L-Cysteine. O-Phospho-L-serine + Hydrogen sulfide <=> L-Cysteine + Orthophosphate (R07274, EC 2.5.1.47). Catalysed by cysteine synthase: cysK, D1F64_13835.
- Tryptamine <=> Indole-3-acetaldehyde. Tryptamine + H2O + Oxygen <=> Indole-3-acetaldehyde + Ammonia + Hydrogen peroxide (R02173, EC 1.4.3.4). Catalysed by monoamine oxidase: D1F64_11095.
- Thymine <=> Thymidine. Thymidine + Orthophosphate <=> Thymine + 2-Deoxy-D-ribose 1-phosphate (R01570, EC 2.4.2.4). Catalysed by thymidine phosphorylase: deoA (D1F64_03065).
- dTTP <=> dTMP. dTTP + H2O <=> dTMP + Diphosphate (R11323, EC 3.6.1.9, 3.6.1.-). Catalysed by nucleoside triphosphate diphosphatase: D1F64_12075; nucleoside triphosphate pyrophosphatase: D1F64_00510, D1F64_06075.
- Thymidine <=> dTMP. dTMP + H2O <=> Thymidine + Orthophosphate (R01569, EC 3.1.3.5, 3.1.3.89). Catalysed by 5'/3'-nucleotidase: surE; 5'-nucleotidase: D1F64_05200; 5'-nucleotidase / UDP-sugar diphosphatase: D1F64_21545.
- Pimeloyl-CoA <=> 6-Carboxyhex-2-enoyl-CoA. Pimeloyl-CoA + NAD+ <=> 6-Carboxyhex-2-enoyl-CoA + NADH + H+ (R05311, EC 1.3.1.62). Catalysed by pimeloyl-CoA dehydrogenase large subunit: D1F64_17955.
- 3-Hydroxypimeloyl-CoA <=> 3-Oxopimeloyl-CoA. 3-Hydroxypimeloyl-CoA + NAD+ <=> 3-Oxopimeloyl-CoA + NADH + H+ (R05305, EC 1.1.1.35). Catalysed by 3-hydroxyacyl-CoA dehydrogenase / enoyl-CoA hydratase / 3-hydroxybutyryl-CoA epimerase: D1F64_05870.
- 3-Oxopimeloyl-CoA <=> Glutaryl-CoA. 3-Oxopimeloyl-CoA + CoA <=> Glutaryl-CoA + Acetyl-CoA (R05586, EC 2.3.1.16). Catalysed by acetyl-CoA acyltransferase: D1F64_17950.
- Biotin <=> Biotinyl-5'-AMP. ATP + Biotin <=> Diphosphate + Biotinyl-5'-AMP (R01074, EC 6.3.4.15). Catalysed by BirA family transcriptional regulator, biotin operon repressor / biotin---[acetyl-CoA-carboxylase] ligase: D1F64_08805, D1F64_10440.
- Biotinyl-5'-AMP <=> Holo-[carboxylase]. Biotinyl-5'-AMP + Apo-[carboxylase] <=> AMP + Holo-[carboxylase] (R05145, EC 6.3.4.15). Catalysed by BirA family transcriptional regulator, biotin operon repressor / biotin---[acetyl-CoA-carboxylase] ligase: D1F64_08805, D1F64_10440.
- (S)-Allantoin <=> (R)(-)-Allantoin (R03925, EC 5.1.99.3). Catalysed by allantoin racemase: D1F64_18925.
- Allantoate <=> (S)-Ureidoglycine. Allantoate + H2O <=> (S)-Ureidoglycine + Ammonia + CO2 (R02423, EC 3.5.3.9). Catalysed by allantoate deiminase: D1F64_11690.
- (S)-Ureidoglycolate <=> Urea. (S)-Ureidoglycolate <=> Glyoxylate + Urea (R00776, EC 4.3.2.3). Catalysed by ureidoglycolate lyase: D1F64_21960.
- Urea-1-carboxylate <=> CO2. Urea-1-carboxylate + H2O <=> 2 CO2 + 2 Ammonia (R00005, EC 3.5.1.54). Catalysed by allophanate hydrolase: atzF (D1F64_10720).
- Urea <=> HCO3-. Urea + 2 H2O <=> HCO3- + 2 Ammonia (R13420, EC 3.5.1.5). Catalysed by urease subunit alpha: ureC (D1F64_00205); urease subunit beta: D1F64_00195; urease subunit gamma: D1F64_00185.
- HCO3- <=> CO2. HCO3- + H+ <=> CO2 + H2O (R10092, EC 4.2.1.1). Catalysed by carbonic anhydrase: D1F64_22525.
- Tetrahydrobiopterin <=> 4a-Hydroxytetrahydrobiopterin. L-Phenylalanine + Tetrahydrobiopterin + Oxygen <=> L-Tyrosine + 4a-Hydroxytetrahydrobiopterin (R07211, EC 1.14.16.1). Catalysed by phenylalanine-4-hydroxylase: phhA.
- 4a-Hydroxytetrahydrobiopterin <=> Dihydrobiopterin. 4a-Hydroxytetrahydrobiopterin <=> Dihydrobiopterin + H2O (R04734, EC 4.2.1.96). Catalysed by 4a-hydroxytetrahydrobiopterin dehydratase: D1F64_00835, D1F64_18585.
- Tyramine <=> 4-Hydroxyphenylacetaldehyde. Tyramine + H2O + Oxygen <=> 4-Hydroxyphenylacetaldehyde + Ammonia + Hydrogen peroxide (R02382, EC 1.4.3.4). Catalysed by monoamine oxidase: D1F64_11095.
- Reduced FMN <=> Dimethylbenzimidazole. Reduced FMN + Oxygen <=> Dimethylbenzimidazole + D-Erythrose 4-phosphate + H2O (R09083, EC 1.13.11.79). Catalysed by 5,6-dimethylbenzimidazole synthase: bluB (D1F64_17390).
- Reduced FMN <=> Prenylated FMNH2. Dimethylallyl phosphate + Reduced FMN <=> Prenylated FMNH2 + Orthophosphate (R11225, EC 2.5.1.129). Catalysed by flavin prenyltransferase: D1F64_12650.
- 2-Hydroxyhepta-2,4-dienedioate <=> 2,4-Dihydroxyhept-2-enedioate. 2-Hydroxyhepta-2,4-dienedioate + H2O <=> 2,4-Dihydroxyhept-2-enedioate (R06897, EC 4.2.1.-). Catalysed by 2-oxo-hept-3-ene-1,7-dioate hydratase: hpaH (D1F64_12865).
- 2-Oxohept-3-enedioate <=> 2,4-Dihydroxyhept-2-enedioate. 2-Oxohept-3-enedioate + H2O <=> 2,4-Dihydroxyhept-2-enedioate (R04132, EC 4.2.1.-). Catalysed by 2-oxo-hept-3-ene-1,7-dioate hydratase: hpaH.
- Formaldehyde <=> S-(Hydroxymethyl)glutathione. Glutathione + Formaldehyde <=> S-(Hydroxymethyl)glutathione (R06982, EC 4.4.1.22). Catalysed by S-(hydroxymethyl)glutathione synthase: gfa (D1F64_20380).
- S-(Hydroxymethyl)glutathione <=> S-Formylglutathione. S-(Hydroxymethyl)glutathione + NAD+ <=> S-Formylglutathione + NADH + H+ (R06983, EC 1.1.1.284). Catalysed by S-(hydroxymethyl)glutathione dehydrogenase / alcohol dehydrogenase: D1F64_06435.
- S-Formylglutathione <=> Formate. S-Formylglutathione + H2O <=> Formate + Glutathione (R00527, EC 3.1.2.12). Catalysed by S-formylglutathione hydrolase: fghA (D1F64_06445).
- D-Galacturonate <=> D-Galactaro-1,5-lactone. D-Galacturonate + NAD+ <=> D-Galactaro-1,5-lactone + NADH + H+ (R10841, EC 1.1.1.203). Catalysed by uronate dehydrogenase: D1F64_18235.
- D-Galactaro-1,5-lactone <=> D-Galactaro-1,4-lactone (R10846, EC 5.4.1.4). Catalysed by D-galactarolactone isomerase: D1F64_18270.
- Molybdoenzyme molybdenum cofactor <=> Guanylyl molybdenum cofactor. Molybdoenzyme molybdenum cofactor + GTP <=> Guanylyl molybdenum cofactor + Diphosphate (R11581, EC 2.7.7.77). Catalysed by molybdenum cofactor guanylyltransferase: mobA (D1F64_08675).
- Dopamine <=> 3,4-Dihydroxyphenylacetaldehyde. Dopamine + H2O + Oxygen <=> 3,4-Dihydroxyphenylacetaldehyde + Ammonia + Hydrogen peroxide (R04300, EC 1.4.3.4). Catalysed by monoamine oxidase: D1F64_11095.
- 3-Methoxytyramine <=> 3-Methoxy-4-hydroxyphenylacetaldehyde. 3-Methoxytyramine + H2O + Oxygen <=> 3-Methoxy-4-hydroxyphenylacetaldehyde + Hydrogen peroxide + Ammonia (R04890, EC 1.4.3.4). Catalysed by monoamine oxidase: D1F64_11095.
- Propanoate <=> Propanoyl-CoA. ATP + Propanoate + CoA <=> AMP + Diphosphate + Propanoyl-CoA (R00925, EC 6.2.1.1). Catalysed by acetyl-CoA synthetase: acs, D1F64_18960, D1F64_22800.
- Propanoate <=> Propanoyl phosphate. ATP + Propanoate <=> ADP + Propanoyl phosphate (R01353, EC 2.7.2.1). Catalysed by acetate kinase: D1F64_00990.
- myo-Inositol 4-phosphate <=> myo-Inositol. myo-Inositol 4-phosphate + H2O <=> myo-Inositol + Orthophosphate (R01186, EC 3.1.3.25). Catalysed by myo-inositol-1(or 4)-monophosphatase: D1F64_04665, D1F64_19680.
- Glycerone <=> Glycerone phosphate. Phosphoenolpyruvate + Glycerone <=> Pyruvate + Glycerone phosphate (R01012, EC 2.7.1.121). Catalysed by phosphoenolpyruvate---glycerone phosphotransferase subunit DhaK: dhaK (D1F64_08315); phosphoenolpyruvate---glycerone phosphotransferase subunit DhaL: D1F64_08320.
- 4-Aminobutyraldehyde <=> 4-Aminobutanoate. 4-Aminobutyraldehyde + NAD+ + H2O <=> 4-Aminobutanoate + NADH + H+ (R02549, EC 1.2.1.19). Catalysed by aminobutyraldehyde dehydrogenase: D1F64_17840.
- Putrescine <=> 4-Aminobutyraldehyde. Putrescine + Pyruvate <=> 4-Aminobutyraldehyde + L-Alanine (R08714, EC 2.6.1.113). Catalysed by putrescine---pyruvate transaminase: D1F64_03615.
- L-Noradrenaline <=> 3,4-Dihydroxymandelaldehyde. L-Noradrenaline + H2O + Oxygen <=> 3,4-Dihydroxymandelaldehyde + Ammonia + Hydrogen peroxide (R02532, EC 1.4.3.4). Catalysed by monoamine oxidase: D1F64_11095.
- 3,4-Dihydroxymandelaldehyde <=> L-Adrenaline. L-Adrenaline + H2O + Oxygen <=> 3,4-Dihydroxymandelaldehyde + Methylamine + Hydrogen peroxide (R02919, EC 1.4.3.4). Catalysed by monoamine oxidase: D1F64_11095.
- L-Metanephrine <=> 3-Methoxy-4-hydroxyphenylglycolaldehyde. L-Metanephrine + H2O + Oxygen <=> 3-Methoxy-4-hydroxyphenylglycolaldehyde + Hydrogen peroxide + Methylamine (R04894, EC 1.4.3.4). Catalysed by monoamine oxidase: D1F64_11095.
- 3,4-Dihydroxymandelaldehyde <=> 3,4-Dihydroxyphenylethyleneglycol. 3,4-Dihydroxyphenylethyleneglycol + NAD+ <=> 3,4-Dihydroxymandelaldehyde + NADH + H+ (R04880, EC 1.1.1.1). Catalysed by S-(hydroxymethyl)glutathione dehydrogenase / alcohol dehydrogenase: D1F64_06435; alcohol dehydrogenase, propanol-preferring: D1F64_11700, D1F64_16720.
- L-Normetanephrine <=> 3-Methoxy-4-hydroxyphenylglycolaldehyde. L-Normetanephrine + H2O + Oxygen <=> 3-Methoxy-4-hydroxyphenylglycolaldehyde + Ammonia + Hydrogen peroxide (R04893, EC 1.4.3.4). Catalysed by monoamine oxidase: D1F64_11095.
- Creatinine <=> Creatine. Creatinine + H2O <=> Creatine (R01884, EC 3.5.2.10). Catalysed by creatinine amidohydrolase: D1F64_18060, D1F64_20405.
- Creatinine <=> N-Methylhydantoin. Creatinine + H2O <=> N-Methylhydantoin + Ammonia (R02922, EC 3.5.4.21). Catalysed by cytosine/creatinine deaminase: D1F64_10715, D1F64_17870, D1F64_20305.
- N-Methylhydantoin <=> N-Carbamoylsarcosine. ATP + N-Methylhydantoin + 2 H2O <=> ADP + Orthophosphate + N-Carbamoylsarcosine (R03187, EC 3.5.2.14). Catalysed by N-methylhydantoinase A: D1F64_10870; N-methylhydantoinase B: D1F64_10865.
- L-Glutamate 5-semialdehyde <=> L-Glutamate. L-Glutamate 5-semialdehyde + NAD+ + H2O <=> L-Glutamate + NADH + H+ (R00245, EC 1.2.1.88). Catalysed by RHH-type transcriptional regulator, proline utilization regulon repressor / proline dehydrogenase / delta 1-pyrroline-5-carboxylate dehydrogenase: putA.
- 3'-Phosphoadenylyl sulfate <=> Adenylyl sulfate. 3'-Phosphoadenylyl sulfate + H2O <=> Adenylyl sulfate + Orthophosphate (R00508, EC 3.1.3.7). Catalysed by 3'(2'), 5'-bisphosphate nucleotidase: D1F64_22385.
- Parapyruvate <=> Pyruvate. Parapyruvate <=> 2 Pyruvate (R00008, EC 4.1.3.17). Catalysed by 4-hydroxy-4-methyl-2-oxoglutarate aldolase: ligK (D1F64_00905).
- sn-Glycerol 3-phosphate <=> Glycerone phosphate. sn-Glycerol 3-phosphate + NAD+ <=> Glycerone phosphate + NADH + H+ (R00842, EC 1.1.1.94). Catalysed by glycerol-3-phosphate dehydrogenase (NAD(P)+): D1F64_22440.
- sn-Glycerol 3-phosphate <=> Glycerone phosphate. sn-Glycerol 3-phosphate + NADP+ <=> Glycerone phosphate + NADPH + H+ (R00844, EC 1.1.1.94). Catalysed by glycerol-3-phosphate dehydrogenase (NAD(P)+): D1F64_22440.
- sn-Glycerol 3-phosphate <=> Glycerol. ATP + Glycerol <=> ADP + sn-Glycerol 3-phosphate (R00847, EC 2.7.1.30). Catalysed by glycerol kinase: glpK (D1F64_20670).
- sn-Glycerol 3-phosphate <=> Glycerone phosphate. sn-Glycerol 3-phosphate + FAD <=> Glycerone phosphate + FADH2 (R00848, EC 1.1.5.3). Catalysed by glycerol-3-phosphate dehydrogenase: D1F64_20705.
- sn-Glycerol 3-phosphate <=> 1-Acyl-sn-glycerol 3-phosphate. Acyl phosphate + sn-Glycerol 3-phosphate <=> 1-Acyl-sn-glycerol 3-phosphate + Orthophosphate (R12241, EC 2.3.1.275). Catalysed by acyl phosphate:glycerol-3-phosphate acyltransferase: plsY (D1F64_13490).
- 1,2-Diacyl-sn-glycerol <=> Phosphatidate. ATP + 1,2-Diacyl-sn-glycerol <=> ADP + Phosphatidate (R02240, EC 2.7.1.107). Catalysed by diacylglycerol kinase (ATP): D1F64_04845.
- 1-Aminocyclopropane-1-carboxylate <=> 2-Oxobutanoate. 1-Aminocyclopropane-1-carboxylate + H2O <=> 2-Oxobutanoate + Ammonia (R00997, EC 3.5.99.7). Catalysed by 1-aminocyclopropane-1-carboxylate deaminase: D1F64_08555.
- CDP-diacylglycerol + Phosphatidylglycerol <=> Cardiolipin. Phosphatidylglycerol + CDP-diacylglycerol <=> Cardiolipin + CMP (R02030, EC 2.7.8.41). Catalysed by cardiolipin synthase (CMP-forming): D1F64_11820, pgsA (D1F64_17250).
- Cardiolipin <=> Phosphatidylglycerol. 2 Phosphatidylglycerol <=> Cardiolipin + Glycerol (R07390, EC 2.7.8.-). Catalysed by cardiolipin synthase A/B: cls (D1F64_13840).
- D-Glucose 6-phosphate <=> D-Glucose. ATP + D-Glucose <=> ADP + D-Glucose 6-phosphate (R00299, EC 2.7.1.2). Catalysed by glucokinase: D1F64_03000, glk.
- D-Ornithine <=> 5-Amino-2-oxopentanoic acid. D-Ornithine + 2-Oxo acid <=> 5-Amino-2-oxopentanoic acid + D-Amino acid (R02459, EC 2.6.1.21). Catalysed by D-alanine transaminase: D1F64_12835.
- Glutathione <=> Cys-Gly. Glutathione + H2O <=> Cys-Gly + L-Glutamate (R00494, EC 3.4.19.13). Catalysed by gamma-glutamyltranspeptidase / glutathione hydrolase: ggt (D1F64_00760), D1F64_08530, ggt (D1F64_22665).
- Cys-Gly <=> Glycine + L-Cysteine. Cys-Gly + H2O <=> L-Cysteine + Glycine (R00899, EC 3.4.11.1, 3.4.11.2). Catalysed by leucyl aminopeptidase: D1F64_02225, D1F64_11735; aminopeptidase N: D1F64_07865.
- Glutathione <=> (5-L-Glutamyl)-L-amino acid. Glutathione + L-Amino acid <=> Cys-Gly + (5-L-Glutamyl)-L-amino acid (R01262, EC 2.3.2.2). Catalysed by gamma-glutamyltranspeptidase / glutathione hydrolase: ggt, D1F64_08530.
- Glutathione <=> R-S-Glutathione. RX + Glutathione <=> Halide + R-S-Glutathione (R03522, EC 2.5.1.18). Catalysed by glutathione S-transferase: D1F64_02615, D1F64_16415, D1F64_16985, D1F64_17205, D1F64_20885, D1F64_21210, D1F64_21435.
- R-S-Glutathione <=> R-S-Cysteinylglycine. R-S-Glutathione + H2O <=> R-S-Cysteinylglycine + L-Glutamate (R03916, EC 2.3.2.2). Catalysed by gamma-glutamyltranspeptidase / glutathione hydrolase: ggt, D1F64_08530.
- R-S-Cysteinylglycine <=> S-Substituted L-cysteine. R-S-Cysteinylglycine + H2O <=> S-Substituted L-cysteine + Glycine (R04951, EC 3.4.11.1, 3.4.11.2). Catalysed by leucyl aminopeptidase: D1F64_02225, D1F64_11735; aminopeptidase N: D1F64_07865.
- Glutathione disulfide <=> Glutathione. 2 Glutathione + NADP+ <=> Glutathione disulfide + NADPH + H+ (R00115, EC 1.8.1.7). Catalysed by glutathione reductase (NADPH): gor (D1F64_09875).

The pathway described above: Metabolic pathways - Breoghania sp. L-A4
KEGG pathway brn01100
